One subsystem of JB_bin_3_pep (JianfengLiu1/Biohydrogen_GEMs_iMeta), a genome-scale metabolic model of an organism or community that the file does not name: 4 reactions and 3 genes.
The model file names no subsystems; reactions are grouped by the subsystem or pathway that their identifiers have in BiGG, VMH, KEGG or MetaCyc, so a group may be only a fragment of its pathway.

1. Glutamate dehydrogenase (NAD), EC 1.4.1.2, 1.4.1.3, 1.4.1.4
   L-Glutamate + H2O + Nicotinamide adenine dinucleotide ⇌ 2-Oxoglutarate + 2 H+ + Nicotinamide adenine dinucleotide - reduced + Ammonia  (cytosol)
   Genes: JB_bin_3_GM001785

2. Urea carboxylase, EC 6.3.4.6
   ATP + Bicarbonate + Urea ⇌ ADP + Allophanate + H+ + Phosphate  (cytosol)
   Genes: JB_bin_3_GM002205

3. Allophanate hydrolase, EC 3.5.1.54
   Allophanate + H2O + 3 H+ → 2 CO2 + 2 Ammonium  (cytosol)
   Genes: JB_bin_3_GM002205 and JB_bin_3_GM002206

4. Nitrite Reductase (Menaquinole-8, periplasm)
   2 H+ [periplasm] + 3 Menaquinol 8 [cytosol] + Nitrite [periplasm] → 2 H2O [periplasm] + 3 Menaquinone 8 [cytosol] + Ammonium [periplasm]

Genes: JB_bin_3_GM002205, JB_bin_3_GM002206, JB_bin_3_GM001785

Subsystem: Nitrogen metabolism